One subsystem of Bradyrhizobium japonicum_GCF_001887695.1 (jmcamza/biotech-strains-gems), a genome-scale metabolic model of Bradyrhizobium japonicum: 3 reactions and 4 genes.
The model file names no subsystems; reactions are grouped by the subsystem or pathway that their identifiers have in BiGG, VMH, KEGG or MetaCyc, so a group may be only a fragment of its pathway.

1. Deoxycytidine kinase, EC 2.7.1.145, 2.7.1.213, 2.7.1.74
   ATP + Deoxycytidine → ADP + DCMP + H+  (cytosol)

2. Phosphoribosylformylglycinamidine synthase, EC 6.3.5.3
   ATP + N2-Formyl-N1-(5-phospho-D-ribosyl)glycinamide + L-Glutamine + H2O → ADP + 2-(Formamido)-N1-(5-phospho-D-ribosyl)acetamidine + L-Glutamate + 2 H+ + Phosphate  (cytosol)
   Genes: WP_014494125.1 and WP_071912392.1 and WP_071917361.1

3. Uricase, EC 1.7.3.3
   2 H2O + O2 + Urate → Allantoin + CO2 + Hydrogen peroxide  (cytosol)
   Genes: WP_071911734.1

Genes: WP_014494125.1, WP_071912392.1, WP_071917361.1, WP_071911734.1

Subsystem: Nucleotides and nucleic acids